# Microbial metabolism in diverse environments - Planctomyces sp. SH-PL62 (part 1 of 2)
KEGG pathway plh01120
Organism: Planctomyces sp. SH-PL62 (Prokaryotes > Bacteria > Planctomycetota > Planctomyces)
The steps and any description are KEGG's general ones. This genome's genes are matched to them by orthology.
Class: Pathway map

Pentose phosphate pathway (Pentose phosphate cycle) (module M00004, complete in this genome):
Step 1: beta-D-Glucose 6-phosphate <=> D-Glucono-1,5-lactone 6-phosphate. beta-D-Glucose 6-phosphate + NADP+ <=> D-Glucono-1,5-lactone 6-phosphate + NADPH + H+ (R02736, EC 1.1.1.363, 1.1.1.49). Catalysed by glucose-6-phosphate 1-dehydrogenase: zwf (VT85_02790). Alternatively: beta-D-Glucose 6-phosphate + NAD+ <=> D-Glucono-1,5-lactone 6-phosphate + NADH + H+ (R10907, EC 1.1.1.363). Catalysed by glucose-6-phosphate 1-dehydrogenase: zwf.
Step 2: D-Glucono-1,5-lactone 6-phosphate <=> 6-Phospho-D-gluconate. D-Glucono-1,5-lactone 6-phosphate + H2O <=> 6-Phospho-D-gluconate (R02035, EC 3.1.1.31). Catalysed by 6-phosphogluconolactonase: pgl_1 (VT85_12760), pgl_2 (VT85_24895).
Step 3: 6-Phospho-D-gluconate <=> D-Ribulose 5-phosphate. 6-Phospho-D-gluconate + NADP+ <=> D-Ribulose 5-phosphate + CO2 + NADPH + H+ (R01528, EC 1.1.1.44). Catalysed by 6-phosphogluconate dehydrogenase: gndA (VT85_18455). Alternatively: 6-Phospho-D-gluconate + NAD+ <=> D-Ribulose 5-phosphate + CO2 + NADH + H+ (R10221, EC 1.1.1.343). Catalysed by 6-phosphogluconate dehydrogenase: gndA.
Step 4: D-Ribulose 5-phosphate <=> D-Xylulose 5-phosphate (R01529, EC 5.1.3.1). Catalysed by ribulose-phosphate 3-epimerase: rpe (VT85_25090).
Step 5: From the product of step 3: D-Ribulose 5-phosphate <=> D-Ribose 5-phosphate. D-Ribose 5-phosphate <=> D-Ribulose 5-phosphate (R01056, EC 5.3.1.6). Catalysed by ribose 5-phosphate isomerase A: rpiA (VT85_02610).
Step 6: D-Ribose 5-phosphate + D-Xylulose 5-phosphate <=> Sedoheptulose 7-phosphate + D-Glyceraldehyde 3-phosphate. Sedoheptulose 7-phosphate + D-Glyceraldehyde 3-phosphate <=> D-Ribose 5-phosphate + D-Xylulose 5-phosphate (R01641, EC 2.2.1.1). Catalysed by transketolase: tkt (VT85_16190).
Step 7: Sedoheptulose 7-phosphate + D-Glyceraldehyde 3-phosphate <=> D-Erythrose 4-phosphate + D-Fructose 6-phosphate (R08575, EC 2.2.1.2). Catalysed by transaldolase: tal (VT85_13600).
Step 8: D-Erythrose 4-phosphate + D-Xylulose 5-phosphate <=> D-Fructose 6-phosphate + D-Glyceraldehyde 3-phosphate. D-Fructose 6-phosphate + D-Glyceraldehyde 3-phosphate <=> D-Erythrose 4-phosphate + D-Xylulose 5-phosphate (R01067, EC 2.2.1.1). Catalysed by transketolase: tkt.
Step 9: D-Fructose 6-phosphate <=> alpha-D-Glucose 6-phosphate. alpha-D-Glucose 6-phosphate <=> D-Fructose 6-phosphate (R13199, EC 5.3.1.9). Catalysed by glucose-6-phosphate isomerase: pgi (VT85_02065).
Step 10: alpha-D-Glucose 6-phosphate <=> beta-D-Glucose 6-phosphate (R02739, EC 5.3.1.9). Catalysed by glucose-6-phosphate isomerase: pgi.

Assimilatory sulfate reduction, sulfate => H2S (module M00176, complete in this genome):
Step 1: Sulfate <=> Adenylyl sulfate. ATP + Sulfate <=> Diphosphate + Adenylyl sulfate (R00529, EC 2.7.7.4). Catalysed by bifunctional enzyme CysN/CysC: cysNC (VT85_20360); sulfate adenylyltransferase subunit 2: cysD (VT85_20365); sulfate adenylyltransferase: sat_cysC (VT85_19730).
Step 2: Adenylyl sulfate <=> 3'-Phosphoadenylyl sulfate. ATP + Adenylyl sulfate <=> ADP + 3'-Phosphoadenylyl sulfate (R00509, EC 2.7.1.25). Catalysed by bifunctional enzyme CysN/CysC: cysNC.
Step 3: 3'-Phosphoadenylyl sulfate <=> Sulfite. Thioredoxin + 3'-Phosphoadenylyl sulfate <=> Thioredoxin disulfide + Sulfite + Adenosine 3',5'-bisphosphate (R02021, EC 1.8.4.8). Catalysed by phosphoadenosine phosphosulfate reductase: cysH_1 (VT85_19720), cysH_2 (VT85_26575).
Step 4: Sulfite <=> Hydrogen sulfide. Hydrogen sulfide + 6 Oxidized ferredoxin + 3 H2O <=> Sulfite + 6 Reduced ferredoxin + 6 H+ (R00859, EC 1.8.7.1). Catalysed by sulfite reductase (ferredoxin): sir_1 (VT85_14480), sir_2 (VT85_26570).

Phosphate acetyltransferase-acetate kinase pathway, acetyl-CoA => acetate (module M00579, complete in this genome):
Step 1: Acetyl-CoA <=> Acetyl phosphate. Acetyl-CoA + Orthophosphate <=> CoA + Acetyl phosphate (R00230, EC 2.3.1.8). Catalysed by putative phosphotransacetylase: pduL (VT85_11435).
Step 2: Acetyl phosphate <=> Acetate. ATP + Acetate <=> ADP + Acetyl phosphate (R00315, EC 2.7.2.1). Catalysed by acetate kinase: ackA (VT85_11415).

Reductive citrate cycle (Arnon-Buchanan cycle) (module M00173, partly present):
Step 1: Acetyl-CoA <=> Pyruvate. 2 Reduced ferredoxin + Acetyl-CoA + CO2 + 2 H+ <=> 2 Oxidized ferredoxin + Pyruvate + CoA (R01196, EC 1.2.7.1). Catalysed by pyruvate-ferredoxin/flavodoxin oxidoreductase: nifJ (VT85_05265). Alternatively: Pyruvate + CoA + Oxidized flavodoxin <=> Acetyl-CoA + CO2 + Reduced flavodoxin (R10866, EC 1.2.8.1). Catalysed by pyruvate-ferredoxin/flavodoxin oxidoreductase: nifJ.
Step 2: Pyruvate <=> Phosphoenolpyruvate. ATP + Pyruvate + Orthophosphate <=> AMP + Phosphoenolpyruvate + Diphosphate (R00206, EC 2.7.9.1). Catalysed by pyruvate, orthophosphate dikinase: ppdK (VT85_18005).
Step 3: Phosphoenolpyruvate <=> Oxaloacetate. Reaction R00345. No gene is listed for this step.
- Alternative to steps 2-3: Pyruvate <=> Oxaloacetate. ATP + Pyruvate + HCO3- <=> ADP + Orthophosphate + Oxaloacetate (R00344, EC 6.4.1.1). Catalysed by pyruvate carboxylase: cfiB (VT85_00175).
Step 4: Oxaloacetate <=> (S)-Malate. (S)-Malate + NAD+ <=> Oxaloacetate + NADH + H+ (R00342, EC 1.1.1.37). Catalysed by malate dehydrogenase: mdh (VT85_01485).
Step 5: (S)-Malate <=> Fumarate. (S)-Malate <=> Fumarate + H2O (R01082, EC 4.2.1.2). Catalysed by fumarate hydratase, class I: fumB (VT85_17935); fumarate hydratase, class II: fumC (VT85_18615).
Step 6: Fumarate <=> Succinate. Quinone + Succinate <=> Hydroquinone + Fumarate (R02164, EC 1.3.5.1). Catalysed by succinate dehydrogenase flavoprotein subunit: frdA (VT85_16905); succinate dehydrogenase iron-sulfur subunit: frdB (VT85_16910); succinate dehydrogenase cytochrome b subunit: VT85_16900.
Step 7: Succinate <=> Succinyl-CoA. ATP + Succinate + CoA <=> ADP + Orthophosphate + Succinyl-CoA (R00405, EC 6.2.1.5). Catalysed by succinyl-CoA synthetase alpha subunit: sucD_2 (VT85_05875); succinyl-CoA synthetase beta subunit: sucC (VT85_05880).
Step 8: Succinyl-CoA <=> 2-Oxoglutarate. Reaction R01197. No gene is listed for this step.
Step 9: 2-Oxoglutarate <=> Isocitrate. Isocitrate + NADP+ <=> 2-Oxoglutarate + CO2 + NADPH + H+ (R00267, EC 1.1.1.42). Catalysed by isocitrate dehydrogenase: icd (VT85_05825).
Step 10: Isocitrate <=> cis-Aconitate. Isocitrate <=> cis-Aconitate + H2O (R01900, EC 4.2.1.3). Catalysed by aconitate hydratase: acnA (VT85_21020).
Step 11: cis-Aconitate <=> Citrate. Citrate <=> cis-Aconitate + H2O (R01325, EC 4.2.1.3). Catalysed by aconitate hydratase: acnA.
Step 12: Citrate <=> (3S)-Citryl-CoA. Reaction R01322. No gene is listed for this step.
Step 13: (3S)-Citryl-CoA <=> Oxaloacetate + Acetyl-CoA. Reaction R00354. No gene is listed for this step.

Reductive pentose phosphate cycle (Calvin cycle) (module M00165, partly present):
Step 1: CO2 + D-Ribulose 1,5-bisphosphate <=> 3-Phospho-D-glycerate. Reaction R00024. No gene is listed for this step.
Step 2: 3-Phospho-D-glycerate <=> 3-Phospho-D-glyceroyl phosphate. ATP + 3-Phospho-D-glycerate <=> ADP + 3-Phospho-D-glyceroyl phosphate (R01512, EC 2.7.2.3). Catalysed by phosphoglycerate kinase: pgk_tpi (VT85_19810).
Step 3: 3-Phospho-D-glyceroyl phosphate <=> D-Glyceraldehyde 3-phosphate. D-Glyceraldehyde 3-phosphate + Orthophosphate + NAD+ <=> 3-Phospho-D-glyceroyl phosphate + NADH + H+ (R01061, EC 1.2.1.12). Catalysed by glyceraldehyde 3-phosphate dehydrogenase (phosphorylating): gap (VT85_19805).
Step 4: D-Glyceraldehyde 3-phosphate <=> Glycerone phosphate (R01015, EC 5.3.1.1). Catalysed by triosephosphate isomerase (TIM): tpiA (VT85_22975).
Step 5: D-Glyceraldehyde 3-phosphate + Glycerone phosphate <=> D-Fructose 1,6-bisphosphate. D-Fructose 1,6-bisphosphate <=> Glycerone phosphate + D-Glyceraldehyde 3-phosphate (R01068, EC 4.1.2.13). Catalysed by fructose-bisphosphate aldolase, class I: fbaB (VT85_00870).
Step 6: D-Fructose 1,6-bisphosphate <=> D-Fructose 6-phosphate. D-Fructose 1,6-bisphosphate + H2O <=> D-Fructose 6-phosphate + Orthophosphate (R00762, EC 3.1.3.11). Catalysed by fructose-1,6-bisphosphatase II: glpX (VT85_16865).
Step 7: D-Fructose 6-phosphate + D-Glyceraldehyde 3-phosphate <=> D-Erythrose 4-phosphate + D-Xylulose 5-phosphate. Reaction R01067 (tkt), as in step 8 of module M00004.
Step 8: D-Erythrose 4-phosphate + Glycerone phosphate <=> Sedoheptulose 1,7-bisphosphate. Sedoheptulose 1,7-bisphosphate <=> Glycerone phosphate + D-Erythrose 4-phosphate (R01829, EC 4.1.2.13). Catalysed by fructose-bisphosphate aldolase, class I: fbaB.
Step 9: From the product of step 7: D-Erythrose 4-phosphate + D-Fructose 6-phosphate <=> Sedoheptulose 7-phosphate + D-Glyceraldehyde 3-phosphate. Reaction R08575 (tal), as in step 7 of module M00004.
Step 10: From the product of step 8: Sedoheptulose 1,7-bisphosphate <=> Sedoheptulose 7-phosphate. Reaction R01845. No gene is listed for this step.
Step 11: Sedoheptulose 7-phosphate + D-Glyceraldehyde 3-phosphate <=> D-Ribose 5-phosphate + D-Xylulose 5-phosphate. Reaction R01641 (tkt), as in step 6 of module M00004.
Step 12: D-Ribose 5-phosphate <=> D-Ribulose 5-phosphate. Reaction R01056 (rpiA), as in step 5 of module M00004.
Step 13: From the product of step 11: D-Xylulose 5-phosphate <=> D-Ribulose 5-phosphate. Reaction R01529 (rpe), as in step 4 of module M00004.
Step 14: D-Ribulose 5-phosphate <=> D-Ribulose 1,5-bisphosphate. Reaction R01523. No gene is listed for this step.

Assimilatory nitrate reduction, nitrate => ammonia (module M00531, partly present):
Step 1: Nitrate <=> Nitrite. Nitrite + Acceptor + H2O <=> Nitrate + Reduced acceptor (R00798, EC 1.7.99.-). Catalysed by assimilatory nitrate reductase catalytic subunit: nasC (VT85_10170).
Step 2: Nitrite <=> Ammonia. Ammonia + 3 NAD+ + 2 H2O <=> Nitrite + 3 NADH + 3 H+ (R00787, EC 1.7.1.15). Catalysed by nitrite reductase (NADH) large subunit: nasD (VT85_13265).

Further reactions:
- Acetyl-CoA <=> Malonyl-CoA. ATP + Acetyl-CoA + HCO3- <=> ADP + Orthophosphate + Malonyl-CoA (R00742, EC 6.4.1.2). Catalysed by acetyl-CoA carboxylase, biotin carboxylase subunit: accC_1 (VT85_01860); acetyl-CoA carboxylase carboxyl transferase subunit alpha: accA (VT85_12710); acetyl-CoA carboxylase carboxyl transferase subunit beta: accD (VT85_15390).
- Propanoyl-CoA <=> (S)-Methylmalonyl-CoA. ATP + Propanoyl-CoA + HCO3- <=> ADP + Orthophosphate + (S)-Methylmalonyl-CoA (R01859, EC 6.4.1.3). Catalysed by propionyl-CoA carboxylase alpha subunit: accC_2 (VT85_16840); propionyl-CoA carboxylase beta subunit: accD5 (VT85_16845).
- (S)-Methylmalonyl-CoA <=> (R)-Methylmalonyl-CoA. (R)-Methylmalonyl-CoA <=> (S)-Methylmalonyl-CoA (R02765, EC 5.1.99.1). Catalysed by methylmalonyl-CoA/ethylmalonyl-CoA epimerase: VT85_16895.
- (R)-Methylmalonyl-CoA <=> Succinyl-CoA (R00833, EC 5.4.99.2). Catalysed by methylmalonyl-CoA mutase: scpA (VT85_16855).
- Acetoacetyl-CoA <=> Acetyl-CoA. 2 Acetyl-CoA <=> CoA + Acetoacetyl-CoA (R00238, EC 2.3.1.9). Catalysed by acetyl-CoA C-acetyltransferase: thlA (VT85_26460).
- 2-Hydroxymuconate <=> gamma-Oxalocrotonate (R03966, EC 5.3.2.6). Catalysed by 4-oxalocrotonate tautomerase: ywhB (VT85_01445).
- 2-Hydroxy-5-methyl-cis,cis-muconate <=> 2-Oxo-5-methyl-cis-muconate (R05389, EC 5.3.2.6). Catalysed by 4-oxalocrotonate tautomerase: ywhB.
- (R)-3-Hydroxybutanoyl-CoA <=> Crotonoyl-CoA. (R)-3-Hydroxybutanoyl-CoA <=> Crotonoyl-CoA + H2O (R03027, EC 4.2.1.55). Catalysed by 3-hydroxybutyryl-CoA dehydratase: paaZ (VT85_08900).
- (2S)-Ethylmalonyl-CoA <=> (2R)-Ethylmalonyl-CoA (R09979, EC 5.1.99.1). Catalysed by methylmalonyl-CoA/ethylmalonyl-CoA epimerase: VT85_16895.
- Oxaloacetate + Acetyl-CoA <=> Citrate. Citrate + CoA <=> Acetyl-CoA + H2O + Oxaloacetate (R00351, EC 2.3.3.1). Catalysed by citrate synthase: gltA2_1 (VT85_18790), gltA2_2 (VT85_20265).
- Isocitrate <=> Oxalosuccinate. Isocitrate + NADP+ <=> Oxalosuccinate + NADPH + H+ (R01899, EC 1.1.1.42). Catalysed by isocitrate dehydrogenase: icd.
- Oxalosuccinate <=> 2-Oxoglutarate. Oxalosuccinate <=> 2-Oxoglutarate + CO2 (R00268, EC 1.1.1.42). Catalysed by isocitrate dehydrogenase: icd.
- 2-Oxoglutarate <=> L-Glutamate. L-Glutamate + NADP+ + H2O <=> 2-Oxoglutarate + Ammonia + NADPH + H+ (R00248, EC 1.4.1.13, 1.4.1.3, 1.4.1.4). Catalysed by glutamate dehydrogenase (NAD(P)+): gdhA_1 (VT85_14395); glutamate dehydrogenase (NADP+): gdhA_2 (VT85_21990); glutamate synthase (NADPH) large chain: gltB_2 (VT85_14695); glutamate synthase (NADPH) small chain: gltD (VT85_09360), gltB_3 (VT85_14700).
- 5-Oxopentanoate <=> Glutarate. 5-Oxopentanoate + NAD+ + H2O <=> Glutarate + NADH + H+ (R02401, EC 1.2.1.20). Catalysed by succinate-semialdehyde dehydrogenase / glutarate-semialdehyde dehydrogenase: davD (VT85_18175).
- (S)-2-Hydroxyglutarate <=> 2-Oxoglutarate. (S)-2-Hydroxyglutarate + Quinone <=> 2-Oxoglutarate + Hydroquinone (R12217, EC 1.1.5.13). Catalysed by (S)-2-hydroxyglutarate dehydrogenase: lhgO (VT85_02385).
- Delta1-Piperideine-2-carboxylate <=> L-Pipecolate. L-Pipecolate + NADP+ <=> Delta1-Piperideine-2-carboxylate + NADPH + H+ (R02203, EC 1.5.1.21). Catalysed by delta1-piperideine-2-carboxylate reductase: comC (VT85_24400).
- L-2-Aminoadipate 6-semialdehyde <=> L-2-Aminoadipate (R13037). Catalysed by L-aminoadipate-semialdehyde dehydrogenase: gabD (VT85_19835).
- Glycine <=> L-Serine. 5,10-Methylenetetrahydrofolate + Glycine + H2O <=> Tetrahydrofolate + L-Serine (R00945, EC 2.1.2.1). Catalysed by glycine hydroxymethyltransferase: glyA (VT85_21275).
- Hydroxypyruvate <=> D-Glycerate. D-Glycerate + NAD+ <=> Hydroxypyruvate + NADH + H+ (R01388, EC 1.1.1.29). Catalysed by glycerate dehydrogenase: hprA_2 (VT85_13880).
- D-Glycerate <=> 2-Phospho-D-glycerate. D-Glycerate + ATP <=> 2-Phospho-D-glycerate + ADP (R08572, EC 2.7.1.165). Catalysed by glycerate 2-kinase: garK (VT85_21155).
- 2-Phospho-D-glycerate <=> Phosphoenolpyruvate. 2-Phospho-D-glycerate <=> Phosphoenolpyruvate + H2O (R00658, EC 4.2.1.11). Catalysed by enolase 1/2/3: eno_1 (VT85_17940), eno_2 (VT85_23460).
- trans-Cinnamate <=> cis-3-(3-Carboxyethenyl)-3,5-cyclohexadiene-1,2-diol. trans-Cinnamate + Oxygen + NADH + H+ <=> cis-3-(3-Carboxyethenyl)-3,5-cyclohexadiene-1,2-diol + NAD+ (R06783, EC 1.14.12.19). Catalysed by 3-phenylpropionate/trans-cinnamate dioxygenase ferredoxin component: nagAb (VT85_08740).
- CO2 <=> Formylmethanofuran. Formylmethanofuran + 2 Oxidized ferredoxin + H2O <=> Methanofuran + 2 Reduced ferredoxin + CO2 + 2 H+ (R03015, EC 1.2.7.12). Catalysed by formylmethanofuran dehydrogenase subunit A: fhcA (VT85_05445); formylmethanofuran dehydrogenase subunit B: VT85_05440; formylmethanofuran dehydrogenase subunit C: fhcC (VT85_05460).
- Formylmethanofuran <=> 5-Formyl-5,6,7,8-tetrahydromethanopterin. Formylmethanofuran + 5,6,7,8-Tetrahydromethanopterin <=> Methanofuran + 5-Formyl-5,6,7,8-tetrahydromethanopterin (R03390, EC 2.3.1.101). Catalysed by formylmethanofuran--tetrahydromethanopterin N-formyltransferase: fhcD (VT85_05450).
- 5-Formyl-5,6,7,8-tetrahydromethanopterin <=> 5,10-Methenyltetrahydromethanopterin. 5,10-Methenyltetrahydromethanopterin + H2O <=> 5-Formyl-5,6,7,8-tetrahydromethanopterin + H+ (R03464, EC 3.5.4.27). Catalysed by methenyltetrahydromethanopterin cyclohydrolase: mch (VT85_05465).
- Acetate <=> Acetyl-CoA. ATP + Acetate + CoA <=> AMP + Diphosphate + Acetyl-CoA (R00235, EC 6.2.1.1). Catalysed by acetyl-CoA synthetase: acsA (VT85_06645).
- Formate + Tetrahydrofolate <=> 10-Formyltetrahydrofolate. Tetrahydrofolate + Formate + ATP <=> ADP + Orthophosphate + 10-Formyltetrahydrofolate (R00943, EC 6.3.4.3). Catalysed by formate--tetrahydrofolate ligase: fhs (VT85_16030).
- 10-Formyltetrahydrofolate <=> 5,10-Methenyltetrahydrofolate. 5,10-Methenyltetrahydrofolate + H2O <=> 10-Formyltetrahydrofolate + H+ (R01655, EC 3.5.4.9). Catalysed by methylenetetrahydrofolate dehydrogenase (NADP+) / methenyltetrahydrofolate cyclohydrolase: folD (VT85_20660).
- 5,10-Methenyltetrahydrofolate <=> 5,10-Methylenetetrahydrofolate. 5,10-Methylenetetrahydrofolate + NADP+ <=> 5,10-Methenyltetrahydrofolate + NADPH (R01220, EC 1.5.1.5). Catalysed by methylenetetrahydrofolate/methylenetetrahydromethanopterin dehydrogenase (NADP+): mtdA (VT85_19965); methylenetetrahydrofolate dehydrogenase (NADP+) / methenyltetrahydrofolate cyclohydrolase: folD.
- 5,10-Methylenetetrahydrofolate <=> 5-Methyltetrahydrofolate. 5-Methyltetrahydrofolate + NAD+ <=> 5,10-Methylenetetrahydrofolate + NADH + H+ (R07168, EC 1.5.1.54). Catalysed by methylenetetrahydrofolate reductase (NADH): metF (VT85_08285).
- (2R)-O-Phospho-3-sulfolactate <=> (2R)-3-Sulfolactate. (2R)-O-Phospho-3-sulfolactate + H2O <=> (2R)-3-Sulfolactate + Orthophosphate (R05789, EC 3.1.3.71). Catalysed by 2-phosphosulfolactate phosphatase: comB (VT85_09760).
- (2R)-3-Sulfolactate <=> 3-Sulfopyruvate. (2R)-3-Sulfolactate + NAD+ <=> 3-Sulfopyruvate + NADH + H+ (R07136, EC 1.1.1.37). Catalysed by malate dehydrogenase: mdh.
- D-Galactonate <=> 2-Dehydro-3-deoxy-D-galactonate. D-Galactonate <=> 2-Dehydro-3-deoxy-D-galactonate + H2O (R03033, EC 4.2.1.6). Catalysed by galactonate dehydratase: dgoD_1 (VT85_16570).
- L-Aspartate <=> 4-Phospho-L-aspartate. ATP + L-Aspartate <=> ADP + 4-Phospho-L-aspartate (R00480, EC 2.7.2.4). Catalysed by aspartate kinase: lysC (VT85_00295).
- 4-Phospho-L-aspartate <=> L-Aspartate 4-semialdehyde. L-Aspartate 4-semialdehyde + Orthophosphate + NADP+ <=> 4-Phospho-L-aspartate + NADPH + H+ (R02291, EC 1.2.1.11). Catalysed by aspartate-semialdehyde dehydrogenase: asd (VT85_21625).
- L-Xylulose 5-phosphate <=> L-Ribulose 5-phosphate. L-Ribulose 5-phosphate <=> L-Xylulose 5-phosphate (R03244, EC 5.1.3.22). Catalysed by L-ribulose-5-phosphate 3-epimerase: asbF_1 (VT85_05555), VT85_14010, ulaE_2 (VT85_14780).
- D-Galacturonate <=> D-Tagaturonate (R01983, EC 5.3.1.12). Catalysed by glucuronate isomerase: uxaC (VT85_11345).
- 2-Dehydro-3-deoxy-6-phospho-D-gluconate <=> Pyruvate + D-Glyceraldehyde 3-phosphate. 2-Dehydro-3-deoxy-6-phospho-D-gluconate <=> D-Glyceraldehyde 3-phosphate + Pyruvate (R05605, EC 4.1.2.14). Catalysed by 2-dehydro-3-deoxyphosphogluconate aldolase / (4S)-4-hydroxy-2-oxoglutarate aldolase: kdgA (VT85_01635).
- D-Fructose 6-phosphate <=> D-Fructose 1,6-bisphosphate. ATP + D-Fructose 6-phosphate <=> ADP + D-Fructose 1,6-bisphosphate (R00756, EC 2.7.1.11). Catalysed by 6-phosphofructokinase 1: pfp_2 (VT85_05195); ATP-dependent phosphofructokinase / diphosphate-dependent phosphofructokinase: pfp_1 (VT85_01795), pfkA1_1 (VT85_16205), pfkA1_2 (VT85_18460).
- Oxaloacetate <=> Phosphoenolpyruvate. ATP + Oxaloacetate <=> ADP + Phosphoenolpyruvate + CO2 (R00341, EC 4.1.1.49). Catalysed by phosphoenolpyruvate carboxykinase (ATP): pckA (VT85_15935).
- 2-Oxo-2,3-dihydrofuran-5-acetate <=> 3-Oxoadipate. 2-Oxo-2,3-dihydrofuran-5-acetate + H2O <=> 3-Oxoadipate (R02991, EC 3.1.1.24). Catalysed by 3-oxoadipate enol-lactonase: bpoC (VT85_19900).
- N(alpha)-Acetyl-L-2,4-diaminobutyrate <=> L-2,4-Diaminobutanoate. N(alpha)-Acetyl-L-2,4-diaminobutyrate + H2O <=> L-2,4-Diaminobutanoate + Acetate (R09801, EC 3.5.1.125). Catalysed by N2-acetyl-L-2,4-diaminobutanoate deacetylase: VT85_21860.
- Hydroxylamine <=> Nitrite. Hydroxylamine + H2O + 4 Ferricytochrome c <=> Nitrite + 4 Ferrocytochrome c + 5 H+ (R10164, EC 1.7.2.6). Catalysed by hydroxylamine dehydrogenase: hao1 (VT85_05655).
- Thiosulfate <=> Tetrathionate. 2 Thiosulfate + 2 Ferricytochrome c <=> Tetrathionate + 2 Ferrocytochrome c (R00029, EC 1.8.2.2). Catalysed by thiosulfate dehydrogenase: VT85_11475.
- Thiosulfate <=> Sulfate. Thiosulfate + 5 H2O + 8 Ferricytochrome c <=> 2 Sulfate + 8 Ferrocytochrome c + 10 H+ (R10151). Catalysed by S-sulfosulfanyl-L-cysteine sulfohydrolase: yfkN_1 (VT85_10605), yfkN_2 (VT85_22465).
- (Z)-But-2-ene-1,2,3-tricarboxylate <=> (2S,3R)-3-Hydroxybutane-1,2,3-tricarboxylate. (2S,3R)-3-Hydroxybutane-1,2,3-tricarboxylate <=> (Z)-But-2-ene-1,2,3-tricarboxylate + H2O (R04425, EC 4.2.1.99). Catalysed by aconitate hydratase A / 2-methylisocitrate dehydratase: acnA.
- Nitric oxide <=> Nitrous oxide. 2 Nitric oxide + 2 Ferrocytochrome c + 2 H+ <=> Nitrous oxide + 2 Ferricytochrome c + H2O (R00294, EC 1.7.2.5). Catalysed by nitric oxide reductase subunit B: norB (VT85_24170).
- Acetaldehyde <=> Acetate. Acetaldehyde + NAD+ + H2O <=> Acetate + NADH + H+ (R00710, EC 1.2.1.3). Catalysed by aldehyde dehydrogenase (NAD+): gbsA (VT85_12500).
- Glycolate <=> Glyoxylate. Glycolate + Oxygen <=> Glyoxylate + Hydrogen peroxide (R00475, EC 1.1.3.15). Catalysed by glycolate dehydrogenase FAD-linked subunit: VT85_19615; glycolate dehydrogenase FAD-binding subunit: VT85_19605; glycolate dehydrogenase iron-sulfur subunit: lutA_2 (VT85_19600).
- Glycolate <=> Glyoxylate. Glycolate + Acceptor <=> Glyoxylate + Reduced acceptor (R00476, EC 1.1.99.14). Catalysed by glycolate dehydrogenase FAD-linked subunit: VT85_19615; glycolate dehydrogenase FAD-binding subunit: VT85_19605; glycolate dehydrogenase iron-sulfur subunit: lutA_2.
